2015_11_23_fitted_model (marichards/methanococcus): Protein Degradation
Organism: an organism or community that the file does not name
19 reactions and 2 genes.

reaction | equation | compartment | EC | gene rule | PMID
aminopeptidase | H+ + H2O + met-L-ala-L <-> L-Methionine + L-Alanine | cytosol | - | mmp1204 or mmp1444 | -
aminopeptidase | H2O + ala-L-Thr-L <-> L-Alanine + L-Threonine | cytosol | - | mmp1204 or mmp1444 | -
aminopeptidase | H2O + ala-L-glu-L <-> L-Alanine + L-Glutamate | cytosol | - | mmp1204 or mmp1444 | -
aminopeptidase | H2O + gly-glu-L <-> Glycine + L-Glutamate | cytosol | - | mmp1204 or mmp1444 | -
aminopeptidase | H2O + gly-asp-L <-> L-Aspartate + Glycine | cytosol | 3.4.13.18 | mmp1204 or mmp1444 | -
Gly-Cys aminopeptidase | H2O + Gly-Cys <-> Glycine + L-Cysteine | cytosol | 3.4.11.2 | mmp1204 or mmp1444 | -
aminopeptidase | H2O + gly-asn-L <-> Glycine + L-Asparagine | cytosol | - | mmp1204 or mmp1444 | -
Gly-Leu aminopeptidase | H2O + Gly-Leu <-> Glycine + L-Leucine | cytosol | 3.4.11.2 | mmp1204 or mmp1444 | -
aminopeptidase | H2O + L-alanylglycine <-> L-Alanine + Glycine | cytosol | 3.4.13.18 | mmp1204 or mmp1444 | -
membrane alanyl aminopeptidase | H2O + Cys-Gly <-> Glycine + L-Cysteine | cytosol | 3.4.11.2, 3.4.11.1, 3.4.11.23, 3.4.13.3 | mmp1204 or mmp1444 | -
aminopeptidase | H2O + Gly-Gln <-> Glycine + L-Glutamine | cytosol | 3.4.13.18 | mmp1204 or mmp1444 | -
Gly-Phe aminopeptidase | H2O + Gly-Phe <-> Glycine + L-Phenylalanine | cytosol | 3.4.11.2 | mmp1204 or mmp1444 | -
Gly-Try aminopeptidase | H2O + Gly-Tyr <-> Glycine + L-Tyrosine | cytosol | 3.4.11.2 | mmp1204 or mmp1444 | -
aminopeptidase | H2O + Gly-Met <-> L-Methionine + Glycine | cytosol | 3.4.13.18 | mmp1204 or mmp1444 | -
aminopeptidase | H2O + Ala-Gln <-> L-Alanine + L-Glutamine | cytosol | 3.4.13.18 | mmp1204 or mmp1444 | -
aminopeptidase | H2O + ala-L-asp-L <-> L-Alanine + L-Aspartate | cytosol | 3.4.13.18 | mmp1204 or mmp1444 | -
aminopeptidase | H2O + Ala-His <-> L-Alanine + L-Histidine | cytosol | 3.4.13.18 | mmp1204 or mmp1444 | -
aminopeptidase | H2O + gly-pro-L -> H+ + Glycine + L-Proline | cytosol | - | mmp1204 or mmp1444 | -
aminopeptidase | H2O + Ala-Leu -> L-Alanine + L-Leucine | cytosol | 3.4.13.18 | mmp1204 or mmp1444 | -